A KEGG organism pathway
Organism: Planctomyces sp. SH-PL14 (Prokaryotes > Bacteria > Planctomycetota > Planctomyces)
Genes are placed on KEGG's reference pathway by orthology. The organism may not use every step.

## Reactions
3-Hydroxyanthranilate => Cinnavalininate. 2 3-Hydroxyanthranilate + 4 Oxygen <=> Cinnavalininate + 2 Superoxide + 2 Hydrogen peroxide + 2 H+ (R02670, EC 1.11.1.6). Catalysed by catalase: katE (VT03_31355).
Indole-3-acetaldehyde => Indole-3-acetate. Indole-3-acetaldehyde + NAD+ + H2O <=> Indole-3-acetate + NADH + H+ (R02678, EC 1.2.1.3). Catalysed by aldehyde dehydrogenase (NAD+): gbsA (VT03_04155), puuC (VT03_07540).
(Indol-3-yl)acetamide => Indole-3-acetate. (Indol-3-yl)acetamide + H2O <=> Indole-3-acetate + Ammonia (R03096, EC 3.5.1.4). Catalysed by amidase: amdA (VT03_03135).
3-Indoleacetonitrile => Indole-3-acetate. 3-Indoleacetonitrile + 2 H2O <=> Indole-3-acetate + Ammonia (R03093, EC 3.5.5.1). Catalysed by nitrilase: VT03_03475.
2-Oxoadipate => Glutaryl-CoA. 2-Oxoadipate + CoA + NAD+ <=> Glutaryl-CoA + CO2 + NADH + H+ (R01933, EC 1.2.1.-). Catalysed by dihydrolipoyl dehydrogenase: lpdA (VT03_16690), lpd3 (VT03_02170); 2-oxoglutarate dehydrogenase E2 component (dihydrolipoamide succinyltransferase): sucB (VT03_02175).
Crotonoyl-CoA => (S)-3-Hydroxybutanoyl-CoA. (S)-3-Hydroxybutanoyl-CoA <=> Crotonoyl-CoA + H2O (R03026, EC 4.2.1.17). Catalysed by 3-hydroxyacyl-CoA dehydrogenase / enoyl-CoA hydratase / 3-hydroxybutyryl-CoA epimerase: fadJ (VT03_18970).
(S)-3-Hydroxybutanoyl-CoA => Acetoacetyl-CoA. (S)-3-Hydroxybutanoyl-CoA + NAD+ <=> Acetoacetyl-CoA + NADH + H+ (R01975, EC 1.1.1.35). Catalysed by 3-hydroxyacyl-CoA dehydrogenase / enoyl-CoA hydratase / 3-hydroxybutyryl-CoA epimerase: fadJ.
Acetoacetyl-CoA => Acetyl-CoA. 2 Acetyl-CoA <=> CoA + Acetoacetyl-CoA (R00238, EC 2.3.1.9). Catalysed by acetyl-CoA C-acetyltransferase: thlA_3 (VT03_18980), thlA_1 (VT03_13730).
5-Hydroxyindoleacetaldehyde => 5-Hydroxyindoleacetate. 5-Hydroxyindoleacetaldehyde + NAD+ + H2O <=> 5-Hydroxyindoleacetate + H+ + NADH (R04903, EC 1.2.1.3). Catalysed by aldehyde dehydrogenase (NAD+): gbsA, puuC.

This pathway is Tryptophan metabolism - Planctomyces sp. SH-PL14.
KEGG pathway pls00380
Class: Metabolism > Amino acid metabolism
